Folate biosynthesis in Bacillus glycinifermentans
Subsystem of KBase model GCF_900093775.1, a genome-scale metabolic model of Bacillus glycinifermentans. It holds 15 reactions and 14 genes.
The model file names no subsystems; reactions are grouped by the subsystem or pathway that their identifiers have in BiGG, VMH, KEGG or MetaCyc, so a group may be only a fragment of its pathway.

1. 5,6,7,8-tetrahydrobiopterin:NAD+ oxidoreductase (rxn01313_c0), EC 1.5.1.34, 1.6.99.7
   NADH + H+ + Dihydrobiopterin ⇌ NAD + Tetrahydrobiopterin  (cytosol)
   Genes: BGLY_RS03255 and BGLY_RS01365 and BGLY_RS04340

2. 5,6,7,8-tetrahydrobiopterin:NADP+ oxidoreductase (rxn01314_c0), EC 1.5.1.34
   NADPH + H+ + Dihydrobiopterin ⇌ NADP + Tetrahydrobiopterin  (cytosol)
   Genes: BGLY_RS03255 and BGLY_RS01365 and BGLY_RS04340

3. chorismate:L-glutamine aminotransferase (rxn01257_c0), EC 2.6.1.85
   L-Glutamine + Chorismate ⇌ L-Glutamate + ADC  (cytosol)
   Genes: BGLY_RS00480 or BGLY_RS00480 or BGLY_RS00475

4. 7,8-dihydropteroate:L-glutamate ligase (ADP-forming) (rxn01603_c0), EC 6.3.2.12, 6.3.2.17
   ATP + L-Glutamate + Dihydropteroate → ADP + Phosphate + H+ + Dihydrofolate  (cytosol)
   Genes: BGLY_RS16195

5. Tetrahydrofolate:L-glutamate gamma-ligase (ADP-forming) (rxn00689_c0), EC 6.3.2.17
   ATP + L-Glutamate + Tetrahydrofolate → ADP + Phosphate + H+ + THF-L-glutamate  (cytosol)
   Genes: BGLY_RS16195

6. 4-amino-4-deoxychorismate pyruvate-lyase (rxn03841_c0), EC 4.1.3.38
   ADC → Pyruvate + H+ + ABEE  (cytosol)
   Genes: BGLY_RS00485

7. 2-amino-4-hydroxy-6-hydroxymethyl-7,8-dihydropteridine-diphosphate:4-aminobenzoate 2-amino-4-hydroxydihydropteridine-6-methenyltransferase (rxn02201_c0), EC 2.5.1.15
   ABEE + 2-Amino-4-hydroxy-6-hydroxymethyl-7-8-dihydropteridinediphosphate → PPi + H+ + Dihydropteroate  (cytosol)
   Genes: BGLY_RS00490

8. 2-amino-4-hydroxy-6-hydroxymethyl-7,8-dihydropteridine:4-aminobenzoate 2-amino-4-hydroxydihydropteridine-6-methenyltransferase (rxn02200_c0), EC 2.5.1.15
   ABEE + 6-hydroxymethyl dihydropterin ⇌ H2O + Dihydropteroate  (cytosol)
   Genes: BGLY_RS00490

9. GTP 8,9-hydrolase (rxn00302_c0), EC 3.5.4.16
   H2O + GTP → Formamidopyrimidine nucleoside triphosphate  (cytosol)
   Genes: BGLY_RS13320 or BGLY_RS04070

10. formamidopyrimidine nucleoside triphosphate amidohydrolase (rxn03419_c0), EC 3.5.4.16
   H2O + Formamidopyrimidine nucleoside triphosphate ⇌ Formate + H+ + 2,5-Diaminopyrimidine nucleoside triphosphate  (cytosol)
   Genes: BGLY_RS13320 or BGLY_RS04070

11. 2,5-Diaminopyrimidine nucleoside triphosphate mutase (rxn03421_c0), EC 3.5.4.16
   2,5-Diaminopyrimidine nucleoside triphosphate ⇌ 2,5-Diamino-6-(5'-triphosphoryl-3',4'-trihydroxy-2'-oxopentyl)- amino-4-oxopyrimidine  (cytosol)
   Genes: BGLY_RS13320 or BGLY_RS04070

12. 2-Amino-4-hydroxy-6-(erythro-1,2,3-trihydroxypropyl) dihydropteridine triphosphate hydrolase (rxn03174_c0), EC 3.5.4.16
   2,5-Diamino-6-(5'-triphosphoryl-3',4'-trihydroxy-2'-oxopentyl)- amino-4-oxopyrimidine → H2O + 7,8-Dihydroneopterin 3'-triphosphate  (cytosol)
   Genes: BGLY_RS13320 or BGLY_RS04070

13. 2-Amino-4-hydroxy-6-(erythro-1,2,3-trihydroxypropyl) dihydropteridine triphosphate phosphohydrolase (alkaline optimum) (rxn03167_c0), EC 3.1.3.1
   3 H2O + 7,8-Dihydroneopterin 3'-triphosphate → 3 Phosphate + 3 H+ + Dihydroneopterin  (cytosol)
   Genes: BGLY_RS14065 and BGLY_RS05410

14. 2-amino-4-hydroxy-6-(D-erythro-1,2,3-trihydroxypropyl)-7,8-dihydropteridine glycolaldehyde-lyase (rxn02504_c0), EC 4.1.2.25
   Dihydroneopterin ⇌ Glycolaldehyde + 6-hydroxymethyl dihydropterin  (cytosol)
   Genes: BGLY_RS00495

15. ATP:2-amino-4-hydroxy-6-hydroxymethyl-7,8-dihydropteridine 6'-pyrophosphotransferase (rxn02503_c0), EC 2.7.6.3
   ATP + 6-hydroxymethyl dihydropterin ⇌ AMP + H+ + 2-Amino-4-hydroxy-6-hydroxymethyl-7-8-dihydropteridinediphosphate  (cytosol)
   Genes: BGLY_RS00500

Genes: BGLY_RS00490, BGLY_RS00495, BGLY_RS13320, BGLY_RS04070, BGLY_RS00500, BGLY_RS14065, BGLY_RS05410, BGLY_RS03255, BGLY_RS01365, BGLY_RS04340, BGLY_RS00485, BGLY_RS00480, BGLY_RS00475, BGLY_RS16195